# Phosphatidylethanolamine Biosynthesis PE(14:1(9Z)/20:3(5Z,8Z,11Z)) (SMP0015100, PW015972)

Organism: Homo sapiens
Category: Metabolite Pathway / Metabolic

## Summary
Phosphatidylethanolamines (PE) are a class of phospholipids that incorporate a phosphoric acid headgroup into a diacylglycerol backbone. They are the second most abundant phospholipid in eukaryotic cell membranes, and contrary to phosphatidylcholine, it is concentrated with phosphatidylserine in the cell membrane's inner leaflet. In Homo sapiens, there exist two phosphatidylethanolamine biosynthesis pathways. In the visualization, all enzymes that are dark green in colour are membrane-localized. The first pathway synthesizes phosphatidylethanolamine from ethanolamine via the Kennedy pathway. First, the cytosol-localized enzyme choline/ethanolamine kinase catalyzes the conversion of choline into phosphocholine. Second, choline-phosphate cytidylyltransferase, localized to the endoplasmic reticulum membrane, catalyzes the conversion of phosphocholine to CDP-choline. Last, choline/ethanolaminephosphotransferase catalyzes phosphatidylcholine biosynthesis from CDP-choline. It requires either magnesium or manganese ions as cofactors. Phosphatidylethanolamine is also synthesized from phosphatidylserine at the mitochondrial inner membrane by phosphatidylserine decarboxylase. Phosphatidylserine, itself, is synthesized using a base-exchange reaction with phosphatidylcholine. This reaction is catalyzed by phosphatidylserine synthase which is located in the endoplasmic reticulum membrane.

## Proteins
Phosphatidylserine synthase 1 (PTDSS1, P48651); Phosphatidylserine decarboxylase proenzyme (PISD, Q9UG56); Ethanolamine-phosphate cytidylyltransferase (PCYT2, Q99447); Choline/ethanolaminephosphotransferase 1 (CEPT1, Q9Y6K0); Choline kinase alpha (CHKA, P35790)

## Metabolites
Adenosine diphosphate; Adenosine triphosphate; CDP-Ethanolamine; Carbon dioxide; Choline; Cytidine monophosphate; Cytidine triphosphate; DG(14:1(9Z)/20:3(5Z,8Z,11Z)/0:0); Ethanolamine; Hydrogen Ion; L-Serine; O-Phosphoethanolamine; PC(14:1(9Z)/20:3(5Z,8Z,11Z)); PE(14:1(9Z)/20:3(5Z,8Z,11Z)); PS(14:1(9Z)/20:3(5Z,8Z,11Z)); Pyrophosphate

## Reactions and transport
1. L-Serine + PC(14:1(9Z)/20:3(5Z,8Z,11Z)) => PS(14:1(9Z)/20:3(5Z,8Z,11Z)) + Choline; catalyst: Phosphatidylserine synthase 1 (PTDSS1); EC 2.7.8.-
2. PS(14:1(9Z)/20:3(5Z,8Z,11Z)) => PE(14:1(9Z)/20:3(5Z,8Z,11Z)) + Carbon dioxide; catalyst: Phosphatidylserine decarboxylase proenzyme (PISD)
3. Ethanolamine + Adenosine triphosphate => Adenosine diphosphate + Hydrogen Ion + O-Phosphoethanolamine; catalyst: Choline kinase alpha (CHKA); EC 2.7.1.82
4. Cytidine triphosphate + O-Phosphoethanolamine => CDP-Ethanolamine + Pyrophosphate; catalyst: Ethanolamine-phosphate cytidylyltransferase (PCYT2); EC 2.7.7.14
5. CDP-Ethanolamine + DG(14:1(9Z)/20:3(5Z,8Z,11Z)/0:0) => Cytidine monophosphate + PE(14:1(9Z)/20:3(5Z,8Z,11Z)); catalyst: Choline/ethanolaminephosphotransferase 1 (CEPT1)

## Linked pathways
Phosphatidylcholine Biosynthesis via PC(14:1(9Z)/20:3(5Z,8Z,11Z))

## References
PMID 22791820, PMID 10893425, PMID 19915674, PMID 1618328, PMID 16554811, PMID 15489334, PMID 9083101, PMID 14702039